Longevity regulating pathway - multiple species in Rhodotorula toruloides NP11
Subsystem of Rhodosporidium toruloides-GEM_v1.3.0 (ranaabarghout/kinGEMs), a genome-scale metabolic model of Rhodotorula toruloides NP11. It holds 5 reactions and 6 genes.
The model file names no subsystems; reactions are grouped by the subsystem or pathway that their identifiers have in BiGG, VMH, KEGG or MetaCyc, so a group may be only a fragment of its pathway.

- ATP => 3',5'-cyclic AMP + diphosphate in the cytoplasm. adenylate cyclase (EC 4.6.1.1), encoded by RHTO_06310. Included by getModelFromHomology
- 2 hydrogen peroxide => 2 H2O + oxygen in the cytoplasm. catalase (EC 1.11.1.6), encoded by RHTO_01370. Included by getModelFromHomology
- 2 hydrogen peroxide => 2 H2O + oxygen in the peroxisome. catalase (EC 1.11.1.6), encoded by RHTO_01370 or RHTO_02929. Included by getModelFromHomology
- H2O + NAD => ADP-ribose + H+ + nicotinamide in the nucleus. NAD nucleosidase nuclear (EC 3.5.1.-), encoded by RHTO_00803 or RHTO_05957. Included by getModelFromHomology
- H2O + nicotinamide => ammonium + nicotinate in the cytoplasm. nicotinamidase (EC 3.5.1.19), encoded by RHTO_01315. Included by getModelFromHomology